Threonine and Lysine Metabolism in an organism or community that the file does not name
Subsystem of GCF_902652195.1 (pascalaldo/bigg_models_data), a genome-scale metabolic model of an organism or community that the file does not name. It holds 13 reactions and 20 genes.
The model file names no subsystems; reactions are grouped by the subsystem or pathway that their identifiers have in BiGG, VMH, KEGG or MetaCyc, so a group may be only a fragment of its pathway.

1. Aspartate kinase (ASPK), EC 2.7.2.4
   L-Aspartate + ATP <=> 4-Phospho-L-aspartate + ADP  (cytosol)
   Genes: CLOINNGCF_902652195_00195 or CLOINNGCF_902652195_09135 or CLOINNGCF_902652195_10360 or CLOINNGCF_902652195_21550
   Rhea 23776, 23777; KEGG R00480; MetaNetX MNXR96085

2. Aspartate-semialdehyde dehydrogenase (ASAD), EC 1.2.1.11
   L-Aspartate 4-semialdehyde + NADP+ + Phosphate <=> 4-Phospho-L-aspartate + H+ + NADPH  (cytosol)
   Genes: CLOINNGCF_902652195_21555
   Rhea 24284, 24285; KEGG R02291; MetaNetX MNXR96039

3. Homoserine dehydrogenase (NADPH) (HSDy), EC 1.1.1.3
   L-Homoserine + NADP+ <=> L-Aspartate 4-semialdehyde + H+ + NADPH  (cytosol)
   Genes: CLOINNGCF_902652195_21545
   Rhea 15761, 15762; KEGG R01775; MetaNetX MNXR100734

4. Dihydrodipicolinate synthase (DHDPS)
   L-Aspartate 4-semialdehyde + Pyruvate => 2,3-Dihydrodipicolinate + 2 H2O + H+  (cytosol)
   Genes: CLOINNGCF_902652195_10370 or CLOINNGCF_902652195_12165 or CLOINNGCF_902652195_14770
   Rhea 14845, 14846; MetaNetX MNXR125801

5. Dihydrodipicolinate reductase (NADPH) (DHDPRy), EC 1.3.1.26
   2,3-Dihydrodipicolinate + H+ + NADPH => NADP+ + 2,3,4,5-Tetrahydrodipicolinate  (cytosol)
   Genes: CLOINNGCF_902652195_10375
   MetaNetX MNXR134418

6. Tetrahydrodipicolinate succinylase (THDPS), EC 2.3.1.117
   H2O + Succinyl-CoA + 2,3,4,5-Tetrahydrodipicolinate => CoA + N-Succinyl-2-L-amino-6-oxoheptanedioate  (cytosol)
   Genes: CLOINNGCF_902652195_10380
   Rhea 17325, 17326; KEGG R04365; MetaNetX MNXR104806

7. Succinyldiaminopimelate transaminase (SDPTA), EC 2.6.1.17
   2-Oxoglutarate + N-Succinyl-LL-2,6-diaminoheptanedioate <=> L-Glutamate + N-Succinyl-2-L-amino-6-oxoheptanedioate  (cytosol)
   Genes: CLOINNGCF_902652195_03315 or CLOINNGCF_902652195_19895
   Rhea 11960, 11961; KEGG R04475; MetaNetX MNXR104301

8. Homoserine kinase (HSK), EC 2.7.1.39
   ATP + L-Homoserine => ADP + H+ + O-Phospho-L-homoserine  (cytosol)
   Genes: CLOINNGCF_902652195_21535
   Rhea 13985, 13986; KEGG R01771; MetaNetX MNXR100737

9. Threonine synthase (THRS), EC 4.2.3.1
   H2O + O-Phospho-L-homoserine => Phosphate + L-Threonine  (cytosol)
   Genes: CLOINNGCF_902652195_21540
   Rhea 10840, 10841; KEGG R01466; MetaNetX MNXR104846

10. Threonine aldolase (THRA), EC 4.1.2.48, 4.1.2.5
   L-Threonine => Acetaldehyde + Glycine  (cytosol)
   Genes: CLOINNGCF_902652195_19975
   Rhea 19625, 19626; KEGG R00751; MetaNetX MNXR104833

11. Succinyl-diaminopimelate desuccinylase (SDPDS), EC 3.5.1.18
   H2O + N-Succinyl-LL-2,6-diaminoheptanedioate => LL-2,6-Diaminoheptanedioate + Succinate  (cytosol)
   Genes: CLOINNGCF_902652195_10340 or CLOINNGCF_902652195_12220
   Rhea 22608, 22609; KEGG R02734; MetaNetX MNXR104300

12. Diaminopimelate epimerase (DAPE), EC 5.1.1.7
   LL-2,6-Diaminoheptanedioate <=> Meso-2,6-Diaminoheptanedioate  (cytosol)
   Genes: CLOINNGCF_902652195_10365
   Rhea 15393, 15394; KEGG R02735; MetaNetX MNXR97143

13. Diaminopimelate decarboxylase (DAPDC), EC 4.1.1.20
   Meso-2,6-Diaminoheptanedioate + H+ => CO2 + L-Lysine  (cytosol)
   Genes: CLOINNGCF_902652195_10355
   Rhea 15101, 15102; KEGG R00451; MetaNetX MNXR97141